C_acetobutylicum (DriesClose/Validation-PaRMMoSaHN): formaldehyde oxidation I
Organism: an organism or community that the file does not name
8 reactions and 2 genes.

reaction | equation | compartment | EC | gene rule | PMID
rxn00558_c0: D-glucose-6-phosphate aldose-ketose-isomerase | D-glucose-6-phosphate <=> D-fructose-6-phosphate | cytosol | 5.3.1.9 | BCPNCO_13750 | -
rxn02380_c0: beta-D-Glucose 6-phosphate ketol-isomerase | beta-D-Glucose 6-phosphate <=> D-fructose-6-phosphate | cytosol | 5.3.1.9 | BCPNCO_13750 | -
rxn00604_c0: D-glucose-6-phosphate:NADP+ 1-oxidoreductase | NADP + D-glucose-6-phosphate <=> H+ + NADPH + 6-phospho-D-glucono-1-5-lactone | cytosol | 1.1.1.49 | - | -
rxn01476_c0: 6-Phospho-D-glucono-1,5-lactone lactonohydrolase | H2O + 6-phospho-D-glucono-1-5-lactone => H+ + 6-Phospho-D-gluconate | cytosol | 3.1.1.31 | BCPNCO_00485 | -
rxn01975_c0: beta-D-Glucose-6-phosphate:NADP+ 1-oxoreductase | NADP + beta-D-Glucose 6-phosphate <=> H+ + NADPH + 6-phospho-D-glucono-1-5-lactone | cytosol | 1.1.1.49 | - | -
rxn15072_c0: D-glucose-6-phosphate:NADP+ 1-oxidoreductase | NADP + 6-O-phosphonato-alpha-D-glucopyranose <=> H+ + NADPH + 6-phospho-D-glucono-1-5-lactone | cytosol | 1.1.1.49 | - | -
rxn01977_c0: alpha-D-Glucose 6-phosphate ketol-isomerase | D-glucose-6-phosphate <=> beta-D-Glucose 6-phosphate | cytosol | 5.3.1.9 | BCPNCO_13750 | -
rxn15364_c0: alpha-D-Glucose 6-phosphate ketol-isomerase | 6-O-phosphonato-alpha-D-glucopyranose <=> 6-O-phosphonato-beta-D-fructofuranose | cytosol | 5.3.1.9 | BCPNCO_13750 | -

Genes: BCPNCO_13750, BCPNCO_00485